Homo sapiens (RyanYip-Kat/scCompass): Exchange and demand reactions
Organism: Homo sapiens
431 reactions.

Boundary reactions, extracellular space, both ways: 10fthf5glu c; 10fthf6glu c; 10fthf7glu c; 10-Formyltetrahydrofolate; 11 cis retfa c; 13 cis retnglc c; 1glyc hs e; 1 Methylnicotinamide; 2425dhvitd2 c; 2425dhvitd3 c; 24nph c; 25hvitd2 c; 25hvitd3 c; 2 Hydroxybutyrate; 2-Methylcitrate; 3,4-Dihydroxyphenylethyleneglycol; 34dhphe c; 3',5'-Cyclic GMP; 3aib D c; 3aib c; 3mlda c; 4-Aminobutanoate; 4hdebrisoquine c; 4-Hydroxyphenylacetate; 4mtolbutamide c; 4nph c; 4nphsf c; 4pyrdx c; 5adtststerone c; 5adtststeroneglc c; 5adtststerones c; 5dhf c; 5-Formyltetrahydrofolate; 5homeprazole c; 5htrp c; 5-Methyltetrahydrofolate; 5thf c; 6dhf c; 6htststerone c; 6thf c; 7dhf c; 7thf c; 9 cis retfa c; Clpnd c; L Cystine; Rtotal2 c; Rtotal3 c; Rtotal c; Tyr ggn c; L Arabinitol; Acetate; Acetoacetate; Acetaldehyde; Acetone; Acgalfucgalacgalfuc12gal14acglcgalgluside hs c; Acgalfucgalacgalfucgalacglcgal14acglcgalgluside hs c; N-Acetyl-D-glucosamine; Ach c; Acn13acngalgbside hs c; Acn23acngalgbside hs c; Acnacngal14acglcgalgluside hs c; Acnacngalgbside hs c; Acngalacglcgal14acglcgalgluside hs c; Adenine; Adenosine; ADP; Adprbp c; ADPribose; Adrn c; Adrnl c; Aflatoxin c; Ahandrostanglc c; Ak2lgchol hs c; 2-Oxoglutarate; Beta-Alanine; D-Alanine; L-Alanine; Aldstrn c; AMP; Andrstrn c; Andrstrnglc c; Antipyrene c; Apnnox c; Appnn c; Aprgstrn c; Aqcobal c; L-Arabinose; Arachidic acid; Arachd c; L-Arginine; L-Ascorbate; L-Asparagine; Asp D c; L-Aspartate; ATP; Avite1 c; Avite2 c; (R)-3-Hydroxybutanoate; Bildglcur c; Bilglcur c; Bilirubin; Biocyt c; Biotin; Butyrate (n-C4:0); Bvite c; Benzoate; Calcium; CAMP; Caro c; Carveol c; Cca d3 c; Cys-Gly; Choline; Cholate c; Chsterol c; Chtn c; Citrate; Chloride; CMP; CO2; Carbon monoxide; Coumarin c; Creat c; Crmp hs c; L-Carnitine; Crvnc c; Cytosine; Cspg a e; Cspg b e; Cspg c e; Cspg d e; Cspg e e; Hydrogen cyanide; L-Cysteine; Cytidine; Deoxyadenosine; 5'-Deoxyadenosine; Dag hs c; Dcsptn1 c; Deoxycytidine; Debrisoquine c; Dgchol c; Deoxyguanosine; Dhdascb c; Dheas c; 7,8-Dihydrofolate; Digalsgalside hs c; Deoxyinosine; Dlnlcg c; Dmantipyrine c.

Boundary reactions, extracellular space, both ways: Dmhptcrn c; Dopamine; Dopasf c; Deoxyribose; Deoxyuridine; Eaflatoxin c; Ebastine c; Ebastineoh c; Eicostet c; Elaid c; Estradiolglc c; Estriolglc c; Estroneglc c; Estrones c; Ethanol; Fe2+; Fe3+; Folate; Formate; D-Fructose; Fuc13galacglcgal14acglcgalgluside hs c; Fuc14galacglcgalgluside hs c; L-Fucose; Fucacgalfucgalacglcgalgluside hs c; Fucacngal14acglcgalgluside hs c; Fucacngalacglcgalgluside hs c; Fucfuc12gal14acglcgalgluside hs c; Fucfuc132galacglcgal14acglcgalgluside hs c; Fucfucfucgalacglc13galacglcgal14acglcgalgluside hs c; Fucfucfucgalacglcgal14acglcgalgluside hs c; Fucfucgalacglcgalgluside hs c; Fucgal14acglcgalgluside hs c; Fucgalfucgalacglcgalgluside hs c; Fucgalgbside hs c; D-Galactose; Galacglcgalgbside hs c; Galfuc12gal14acglcgalgluside hs c; Galfucgalacglcgal14acglcgalgluside hs c; Galgalfucfucgalacglcgalacglcgal14acglcgalgluside hs c; Galgalgalthcrm hs c; D-Glucosamine; Gbside hs c; Gchola c; Gd1b2 hs c; Gd1c hs c; Gdchola c; GDP; D-Glucose; L-Glutamine; L-Glutamate; 5 L Glutamyl L alanine; Glycine; Glycine betaine; Glycerol; Glyc S c; Glygn2 c; Glygn4 e; Glygn5 e; GMP; Gp1c hs c; Gp1calpha hs c; Gq1b hs c; Gq1balpha hs c; Guanosine; Gt1a hs c; Oxidized glutathione; Reduced glutathione; GTP; Guanine; Hydrogen peroxide; H2O; H+; Ha e; Ha pre1 e; Bicarbonate; Hcoumarin c; Hexadecanoate (n-C16:0); Hexadecenoate (n-C16:1); Hestratriol c; Hexacosanoate n C260; L-Histidine; Hista c; L-Homoserine; Hpdca c; Hspg e; Htaxol c; Hypoxanthine; I c; IDP; L-Isoleucine; IMP; Myo-Inositol; Inosine; Potassium; Ksi e; Ksi deg1 e; Ksii core2 e; Ksii core4 e; D-Lactate; L-Lactate; Lactose; L-Leucine; LeuktrC4 c; Lgnc c; Limnen c; Lipoate; Lneldc c; Lnlc c; Lnlnca c; Lnlncg c; Lpchol hs c; L-Lysine; Mag hs c; Maltose; Maltotriose; D-Mannose; Methanol; Mepi c; Mercplaccys c; L-Methionine; Methylglyoxal; N2m2nmasn e; Sodium; Nicotinate; Nicotinamide adenine dinucleotide; Nicotinamide adenine dinucleotide phosphate; Nicotinamide; Ammonium; Nifedipine c; Nitric oxide; Npthl c; Nrpphr c; Nrpphrsf c; Nrvnc c; O2; Superoxide anion; Oagd3 hs c; Oagt3 hs c; Octadecanoate (n-C18:0); Octadecenoate (n-C18:1); Octanoate (n-C8:0); Hydroxide ion; Omeprazole c; Onpthl c; Ornithine; Oxalate; Paf hs c; Pchol hs c; Pe hs c; Peplys e.

Boundary reactions, extracellular space, both ways: Perillyl c; Pglyc hs c; L-Phenylalanine; Pheacgln c; Protoheme; PhyQ c; Phyt c; Phosphate; (R)-Pantothenate; Propionate (n-C3:0); Pro D c; L-Proline; Prostgd2 c; Prostge1 c; Prostge2 c; Prostgf2 c; Ps hs c; Ptdca c; Pyridoxamine; Pyridoxal; Pyridoxine; Pyruvate; Ribitol; Retfa c; Retinol 9 cis c; Retinol c; Retinol cis 11 c; Retn c; Retnglc c; All-trans-Retinyl palmitate; All-trans-Retinyl palmitate; D-Ribose; Riboflavin; S2l2fn2m2masn e; S2l2n2m2masn e; Sarcosine; Selenate; D-Serine; L-Serine; Sl L c; Sulfate; Spc hs c; Sphinganine 1 phosphate; Sphs1p c; Srtn c; Strch1 e; Strch2 e; Strdnc c; Succinate; Sucrose; Tag hs c; Tagat D c; Taurine; Taxol c; Taurocholic acid; Thiocyanate; Tdchola c; Tethex3 c; Tetpent3 c; Tetpent6 c; Tettet6 c; 5,6,7,8-Tetrahydrofolate; Thiamin; Thiamin monophosphate; Thiamin triphosphate; L-Threonine; Thymine; Thymidine; Thyox L c; Tmndnc c; Tolbutamide c; Trehalose; Triodthy c; Triodthysuf c; L-Tryptophan; Tststeroneglc c; Tststerones c; Thiosulfate; Tetradecanoate (n-C14:0); Txa2 c; Tymsf c; L-Tyrosine; UDP; UMP; Uracil; Urate; Urea; Uridine; UTP; Vacc c; L-Valine; Vitd2 c; Vitd3 c; Whddca c; Whhdca c; Whtststerone c; Whttdca c; Xolest2 hs c; Xolest hs c; Xoltri24 c; Xoltri25 c; Xoltri27 c; D-Xylose; Xylitol; Yvite c.

Boundary reactions, nucleus, leaves the system: 13 cis oretn c; 13 cis retn c; DATP; DCTP; DGTP; DTTP; Hretn c; Oretn c.

Boundary reactions, lysosome, leaves the system: Asn X Ser FSLASH Thr l; Ser FSLASH Thr g; Ser Gly FSLASH Ala X Gly l.

Boundary reactions, cytosol, leaves the system: Avite1 c; Avite2 c; Bvite c; Kdn c; Melanin c; Spermine; Yvite c.

Boundary reactions, mitochondria, leaves the system: DATP; DCTP; DGTP; DTTP.

Boundary reactions, golgi apparatus, leaves the system: DsT antigen g; STn antigen g.

Boundary reactions, endoplasmic reticulum, leaves the system: Ethanolamine phosphate; Gpi sig r.